Sulfur metabolism in an organism or community that the file does not name
Subsystem of P2_D4 (Mvgnu/glyclact), a genome-scale metabolic model of an organism or community that the file does not name. It holds 4 reactions and 2 genes.
The model file names no subsystems; reactions are grouped by the subsystem or pathway that their identifiers have in BiGG, VMH, KEGG or MetaCyc, so a group may be only a fragment of its pathway.

reaction | equation | compartment | EC | gene rule | PMID
ALDD31: Aminoacetaldehyde oxidation | Aminoacetaldehyde + H2O + Nicotinamide adenine dinucleotide ⇌ Glycine + 2 H+ + Nicotinamide adenine dinucleotide - reduced | cytosol | - | EOLJMFIJ_03629 | -
APSR: Adenosine 5'-phosphosulfate reductase; | Adenosine 5'-phosphosulfate + Reduced thioredoxin → AMP + 2 H+ + Sulfite + Oxidized thioredoxin | cytosol | 1.8.4.10 | EOLJMFIJ_01837 | -
TSULR3e: Thiosulfate Reductase | Oxidized glutathione + Hydrogen sulfide + Sulfite → 2 Reduced glutathione + Thiosulfate | cytosol | 2.8.1.3 | - | -
SULR2pp: Sulfite reductase (menaquinol) periplasmic | 2 H+ [periplasm] + 3 Menaquinol 8 [cytosol] + Sulfite [periplasm] → 3 H2O [periplasm] + Hydrogen sulfide [periplasm] + 3 Menaquinone 8 [cytosol] | several | - | - | -

Genes: EOLJMFIJ_03629, EOLJMFIJ_01837